One subsystem of Marinobacter-adhaerens-HP15-LB (27410/course-materials), a genome-scale metabolic model of Marinobacter adhaerens HP15: 3 reactions and 6 genes.
The model file names no subsystems; reactions are grouped by the subsystem or pathway that their identifiers have in BiGG, VMH, KEGG or MetaCyc, so a group may be only a fragment of its pathway.

- ATP + Coenzyme A + Propionate (n-C3:0) -> AMP + Propanoyl-CoA + Diphosphate in the cytosol. Acetyl-CoA synthase (propionate) (EC 6.2.1.17), encoded by KQ249_RS14395 [WP_014577402_1].
- ATP + Bicarbonate + Propanoyl-CoA -> ADP + H+ + (S)-Methylmalonyl-CoA + Phosphate in the cytosol. Propionyl-CoA carboxylase (EC 6.4.1.3), encoded by KQ249_RS16800 [WP_014577828_1] or KQ249_RS16815 [WP_014577832_1] or (KQ249_RS16800 [WP_014577828_1] and KQ249_RS17845 [WP_014578015_1]).
- Coenzyme A + Nicotinamide adenine dinucleotide + (S)-Methylmalonate semialdehyde -> CO2 + Nicotinamide adenine dinucleotide - reduced + Propanoyl-CoA in the cytosol. (S)-Methylmalonate semialdehyde:NAD+ oxidoreductase (CoA-propanoylating) (EC 1.2.1.27), encoded by KQ249_RS08665 [WP_008175948_1] or KQ249_RS17375 [WP_014577930_1].

Genes: KQ249_RS14395, KQ249_RS08665, KQ249_RS17375, KQ249_RS16800, KQ249_RS16815, KQ249_RS17845

Subsystem: Propanoate metabolism